Cardiolipin Biosynthesis CL(15:0/a-17:0/24:0/i-24:0) (SMP0663215)

Organism: Rattus norvegicus
Category: Metabolite Pathway / Metabolic
Propagated by homology from SMP0222703

Description:
Cardiolipin (CL) is an important component of the inner mitochondrial membrane where it constitutes about 20% of the total lipid composition. It is essential for the optimal function of numerous enzymes that are involved in mitochondrial energy metabolism (Wikipedia). Cardiolipin biosynthesis occurs mainly in the mitochondria, but there also exists an alternative synthesis route for CDP-diacylglycerol that takes place in the endoplasmic reticulum. This second route may supplement this pathway. All membrane-localized enzymes are coloured dark green in the image. First, dihydroxyacetone phosphate (or glycerone phosphate) from glycolysis is used by the cytosolic enzyme glycerol-3-phosphate dehydrogenase [NAD(+)] to synthesize sn-glycerol 3-phosphate. Second, the mitochondrial outer membrane enzyme glycerol-3-phosphate acyltransferase esterifies an acyl-group to the sn-1 position of sn-glycerol 3-phosphate to form 1-acyl-sn-glycerol 3-phosphate (lysophosphatidic acid or LPA). Third, the enzyme 1-acyl-sn-glycerol-3-phosphate acyltransferase converts LPA into phosphatidic acid (PA or 1,2-diacyl-sn-glycerol 3-phosphate) by esterifying an acyl-group to the sn-2 position of the glycerol backbone. PA is then transferred to the inner mitochondrial membrane to continue cardiolipin synthesis. Fourth, magnesium-dependent phosphatidate cytidylyltransferase catalyzes the conversion of PA into CDP-diacylglycerol. Fifth, CDP-diacylglycerol--glycerol-3-phosphate 3-phosphatidyltransferase synthesizes phosphatidylglycerophosphate (PGP). Sixth, phosphatidylglycerophosphatase and protein-tyrosine phosphatase dephosphorylates PGP to form phosphatidylglycerol (PG). Last, cardiolipin synthase catalyzes the synthesis of cardiolipin by transferring a phosphatidyl group from a second CDP-diacylglycerol to PG. It requires a divalent metal cation cofactor.

References:
PMID 15057822, PMID 22673903, PMID 15489334, PMID 15632090